Inositol phosphate metabolism in Paenibacillus odorifer
Subsystem of KBase model GCF_000758725.1, a genome-scale metabolic model of Paenibacillus odorifer. It holds 5 reactions and 5 genes.
The model file names no subsystems; reactions are grouped by the subsystem or pathway that their identifiers have in BiGG, VMH, KEGG or MetaCyc, so a group may be only a fragment of its pathway.

- H2O + Inositol 1-phosphate -> Phosphate + L-Inositol in the cytosol. 1D-myo-Inositol 1-phosphate phosphohydrolase (EC 3.1.3.25), encoded by PODO_RS03020. KEGG R01185.
- H2O + Inositol 4-phosphate -> Phosphate + L-Inositol in the cytosol. 1D-myo-Inositol 4-phosphate phosphohydrolase (EC 3.1.3.25), encoded by PODO_RS03020. KEGG R01186.
- 2-Inosose -> H2O + DKDI in the cytosol. 2,4,6/3,5-Pentahydroxycyclohexanone hydro-lyase (EC 4.2.1.44), encoded by iolE and PODO_RS12480. KEGG R02782.
- H2O + DKDI -> H+ + 5-Deoxy glucuronic acid in the cytosol. 3D-(3,5/4)-Trihydroxycyclohexane-1,2-dione acylhydrolase (decyclizing) (EC 3.7.1.-, 3.7.1.22), encoded by iolD. KEGG R08603.
- 5-Deoxy glucuronic acid <-> DKH in the cytosol. 5-Deoxy-glucuranate isomerase (EC 5.3.1.-), encoded by iolB. KEGG R08503.